# De Novo Triacylglycerol Biosynthesis TG(i-20:0/13:0/i-13:0) (SMP0039914, PW040818)

Organism: Homo sapiens
Category: Metabolic

## Summary
A triglyceride (TG, triacylglycerol, TAG, or triacylglyceride) is an ester derived from glycerol and three fatty acids. Triglycerides are the main constituents of body fat in humans and other animals, as well as vegetable fat. They are also present in the blood to enable the bidirectional transference of adipose fat and blood glucose from the liver, and are a major component of human skin oils. (Wikipedia) De novo biosynthesis of triglycerides is also known as the phosphatidic acid pathway, and it is mainly associated with the liver and adipose tissue. All membrane-localized enzymes are coloured dark green in the image. First, dihydroxyacetone phosphate (or glycerone phosphate) from glycolysis is used by the cytosolic enzyme glycerol-3-phosphate dehydrogenase [NAD(+)] to synthesize sn-glycerol 3-phosphate. Second, the mitochondrial outer membrane enzyme glycerol-3-phosphate acyltransferase esterifies an acyl-group to the sn-1 position of sn-glycerol 3-phosphate to form 1-acyl-sn-glycerol 3-phosphate (lysophosphatidic acid or LPA). The next three steps are localized to the endoplasmic reticulum membrane. The enzyme 1-acyl-sn-glycerol-3-phosphate acyltransferase converts LPA into phosphatidic acid (1,2-diacyl-sn-glycerol 3-phosphate) by esterifying an acyl-group to the sn-2 position of the glycerol backbone. Next, magnesium-dependent phosphatidate phosphatase catalyzes the conversion of phosphatidic acid into diacylglycerol. Last, the enzyme diacylglycerol O-acyltransferase synthesizes triacylglycerol from diacylglycerol and a fatty acyl-CoA.

## Steps
1. NADH + Dihydroxyacetone phosphate + Hydrogen Ion => NAD + Glycerol 3-phosphate; catalysed by Glycerol-3-phosphate dehydrogenase [NAD(+)], cytoplasmic (GPD1)
2. Isoeicosanoyl-CoA + Glycerol 3-phosphate => Coenzyme A + LPA(i-20:0/0:0); catalysed by Glycerol-3-phosphate acyltransferase 1, mitochondrial (GPAM)
3. LPA(i-20:0/0:0) + Tridecanoyl-CoA => Coenzyme A + PA(i-20:0/13:0); catalysed by 1-acyl-sn-glycerol-3-phosphate acyltransferase alpha (AGPAT1)
4. Water + PA(i-20:0/13:0) => DG(i-20:0/13:0/0:0) + Phosphate; catalysed by Phosphatidate phosphatase LPIN1 (LPIN1)
5. DG(i-20:0/13:0/0:0) + Isotridecanoyl-CoA => Coenzyme A + TG(i-20:0/13:0/i-13:0); catalysed by Diacylglycerol O-acyltransferase 1 (DGAT1)

## Linked pathways
Glycolysis via Dihydroxyacetone phosphate

## Proteins
Glycerol-3-phosphate acyltransferase 1, mitochondrial (GPAM, Q9HCL2); Glycerol-3-phosphate dehydrogenase [NAD(+)], cytoplasmic (GPD1, P21695); 1-acyl-sn-glycerol-3-phosphate acyltransferase alpha (AGPAT1, Q99943); Diacylglycerol O-acyltransferase 1 (DGAT1, O75907); Phosphatidate phosphatase LPIN1 (LPIN1, Q14693)

## Metabolites
Coenzyme A; DG(i-20:0/13:0/0:0); Dihydroxyacetone phosphate; Glycerol 3-phosphate; Hydrogen Ion; Isoeicosanoyl-CoA; Isotridecanoyl-CoA; LPA(i-20:0/0:0); NAD; NADH; PA(i-20:0/13:0); Phosphate; TG(i-20:0/13:0/i-13:0); Tridecanoyl-CoA; Water

## References
PMID 18238778, PMID 21873652, PMID 16214399, PMID 8944226, PMID 24549054, PMID 7772607, PMID 14702039, PMID 17974005